Pathway: Biosynthesis of cofactors - Massilia litorea
KEGG pathway mlir01240
Organism: Massilia litorea (Prokaryotes > Bacteria > Betaproteobacteria > Massilia)
Derived from the reference map by orthology, which does not show that the pathway is active here.
Class: Pathway map

Heme biosynthesis, plants and bacteria, glutamate => heme (module M00121, complete in this genome)
Step 1: L-Glutamate => L-Glutamyl-tRNA(Glu). tRNA(Glu) + L-Glutamate + ATP <=> L-Glutamyl-tRNA(Glu) + Diphosphate + AMP (R05578, EC 6.1.1.17). Catalysed by glutamyl-tRNA synthetase: LPB04_13865.
Step 2: L-Glutamyl-tRNA(Glu) => (S)-4-Amino-5-oxopentanoate. L-Glutamyl-tRNA(Glu) + NADPH + H+ <=> (S)-4-Amino-5-oxopentanoate + tRNA(Glu) + NADP+ (R04109, EC 1.2.1.70). Catalysed by glutamyl-tRNA reductase: LPB04_06355.
Step 3: (S)-4-Amino-5-oxopentanoate => 5-Aminolevulinate. 5-Aminolevulinate <=> (S)-4-Amino-5-oxopentanoate (R02272, EC 5.4.3.8). Catalysed by glutamate-1-semialdehyde 2,1-aminomutase: hemL (LPB04_09055).
Step 4: 5-Aminolevulinate => Porphobilinogen. 2 5-Aminolevulinate <=> Porphobilinogen + 2 H2O (R00036, EC 4.2.1.24). Catalysed by porphobilinogen synthase: hemB (LPB04_03755).
Step 5: Porphobilinogen => Hydroxymethylbilane. 4 Porphobilinogen + H2O <=> Hydroxymethylbilane + 4 Ammonia (R00084, EC 2.5.1.61). Catalysed by hydroxymethylbilane synthase: hemC (LPB04_21015).
Step 6: Hydroxymethylbilane => Uroporphyrinogen III. Hydroxymethylbilane <=> Uroporphyrinogen III + H2O (R03165, EC 4.2.1.75). Catalysed by uroporphyrinogen-III synthase: LPB04_21010; uroporphyrinogen III methyltransferase / synthase: LPB04_21005.
Step 7: Uroporphyrinogen III => Coproporphyrinogen III. Uroporphyrinogen III <=> Coproporphyrinogen III + 4 CO2 (R03197, EC 4.1.1.37). Catalysed by uroporphyrinogen decarboxylase: LPB04_05120.
Step 8: Coproporphyrinogen III => Protoporphyrinogen IX. Coproporphyrinogen III + Oxygen <=> Protoporphyrinogen IX + 2 CO2 + 2 H2O (R03220, EC 1.3.3.3). Catalysed by coproporphyrinogen III oxidase: hemF (LPB04_09815).
Step 9: Protoporphyrinogen IX => Protoporphyrin. Protoporphyrinogen IX + 3 Acceptor <=> Protoporphyrin + 3 Reduced acceptor (R12605, EC 1.3.99.-). Catalysed by protoporphyrinogen IX oxidase: LPB04_07680.
Step 10: Protoporphyrin => Heme. Protoporphyrin + Fe2+ <=> Heme + 2 H+ (R00310, EC 4.98.1.1). Catalysed by protoporphyrin/coproporphyrin ferrochelatase: LPB04_07885.

Riboflavin biosynthesis, plants and bacteria, GTP => riboflavin/FMN/FAD (module M00125, complete in this genome)
Step 1: GTP => 2,5-Diamino-6-(5-phospho-D-ribosylamino)pyrimidin-4(3H)-one. GTP + 4 H2O <=> Formate + 2,5-Diamino-6-(5-phospho-D-ribosylamino)pyrimidin-4(3H)-one + 2 Orthophosphate (R00425, EC 3.5.4.25). Catalysed by GTP cyclohydrolase II: ribA (LPB04_13405); 3,4-dihydroxy 2-butanone 4-phosphate synthase / GTP cyclohydrolase II: ribB (LPB04_21565).
Step 2: 2,5-Diamino-6-(5-phospho-D-ribosylamino)pyrimidin-4(3H)-one => 5-Amino-6-(5'-phosphoribosylamino)uracil. 2,5-Diamino-6-(5-phospho-D-ribosylamino)pyrimidin-4(3H)-one + H2O <=> 5-Amino-6-(5'-phosphoribosylamino)uracil + Ammonia (R03459, EC 3.5.4.26). Catalysed by diaminohydroxyphosphoribosylaminopyrimidine deaminase / 5-amino-6-(5-phosphoribosylamino)uracil reductase: ribD (LPB04_21610).
Step 3: 5-Amino-6-(5'-phosphoribosylamino)uracil => 5-Amino-6-(5'-phospho-D-ribitylamino)uracil. 5-Amino-6-(5'-phospho-D-ribitylamino)uracil + NADP+ <=> 5-Amino-6-(5'-phosphoribosylamino)uracil + NADPH + H+ (R03458, EC 1.1.1.193). Catalysed by diaminohydroxyphosphoribosylaminopyrimidine deaminase / 5-amino-6-(5-phosphoribosylamino)uracil reductase: ribD.
Step 4: 5-Amino-6-(5'-phospho-D-ribitylamino)uracil => 5-Amino-6-(1-D-ribitylamino)uracil. 5-Amino-6-(5'-phospho-D-ribitylamino)uracil + H2O <=> 5-Amino-6-(1-D-ribitylamino)uracil + Orthophosphate (R07280, EC 3.1.3.104). Catalysed by FMN hydrolase / 5-amino-6-(5-phospho-D-ribitylamino)uracil phosphatase: LPB04_07615.
Step 5: New starting compound: D-Ribulose 5-phosphate => L-3,4-Dihydroxybutan-2-one 4-phosphate. D-Ribulose 5-phosphate <=> L-3,4-Dihydroxybutan-2-one 4-phosphate + Formate (R07281, EC 4.1.99.12). Catalysed by 3,4-dihydroxy 2-butanone 4-phosphate synthase: ribB (LPB04_07835); 3,4-dihydroxy 2-butanone 4-phosphate synthase / GTP cyclohydrolase II: ribB.
Step 6: 5-Amino-6-(1-D-ribitylamino)uracil + L-3,4-Dihydroxybutan-2-one 4-phosphate => 6,7-Dimethyl-8-(D-ribityl)lumazine. 5-Amino-6-(1-D-ribitylamino)uracil + L-3,4-Dihydroxybutan-2-one 4-phosphate <=> 6,7-Dimethyl-8-(D-ribityl)lumazine + 2 H2O + Orthophosphate (R04457, EC 2.5.1.78). Catalysed by 6,7-dimethyl-8-ribityllumazine synthase: LPB04_21560.
Step 7: 6,7-Dimethyl-8-(D-ribityl)lumazine => Riboflavin. 2 6,7-Dimethyl-8-(D-ribityl)lumazine <=> Riboflavin + 5-Amino-6-(1-D-ribitylamino)uracil (R00066, EC 2.5.1.9). Catalysed by riboflavin synthase: LPB04_21605.
Step 8: Riboflavin => FMN. ATP + Riboflavin <=> ADP + FMN (R00549, EC 2.7.1.26). Catalysed by riboflavin kinase / FMN adenylyltransferase: LPB04_10750.
Step 9: FMN => FAD. ATP + FMN <=> Diphosphate + FAD (R00161, EC 2.7.7.2). Catalysed by riboflavin kinase / FMN adenylyltransferase: LPB04_10750.

Tetrahydrofolate biosynthesis, GTP => THF (module M00126, complete in this genome)
Step 1: GTP => Formamidopyrimidine nucleoside triphosphate. GTP + H2O <=> Formamidopyrimidine nucleoside triphosphate (R00428, EC 3.5.4.16). Catalysed by GTP cyclohydrolase IA: folE (LPB04_04885).
Step 2: Formamidopyrimidine nucleoside triphosphate => 2,5-Diaminopyrimidine nucleoside triphosphate. Formamidopyrimidine nucleoside triphosphate + H2O <=> 2,5-Diaminopyrimidine nucleoside triphosphate + Formate (R05046, EC 3.5.4.16). Catalysed by GTP cyclohydrolase IA: folE.
Step 3: 2,5-Diaminopyrimidine nucleoside triphosphate <=> 2,5-Diamino-6-(5'-triphosphoryl-3',4'-trihydroxy-2'-oxopentyl)-amino-4-oxopyrimidine (R05048, EC 3.5.4.16). Catalysed by GTP cyclohydrolase IA: folE.
Step 4: 2,5-Diamino-6-(5'-triphosphoryl-3',4'-trihydroxy-2'-oxopentyl)-amino-4-oxopyrimidine => 7,8-Dihydroneopterin 3'-triphosphate. 7,8-Dihydroneopterin 3'-triphosphate + H2O <=> 2,5-Diamino-6-(5'-triphosphoryl-3',4'-trihydroxy-2'-oxopentyl)-amino-4-oxopyrimidine (R04639, EC 3.5.4.16). Catalysed by GTP cyclohydrolase IA: folE.
Step 5: 7,8-Dihydroneopterin 3'-triphosphate => Dihydroneopterin phosphate. 7,8-Dihydroneopterin 3'-triphosphate + H2O <=> Dihydroneopterin phosphate + Diphosphate (R04638, EC 3.6.1.67). Catalysed by dihydroneopterin triphosphate diphosphatase: nudB (LPB04_03425).
Step 6: Dihydroneopterin phosphate => 7,8-Dihydroneopterin. Reaction R04621. No gene is listed for this step.
- Alternative to steps 5-6: 7,8-Dihydroneopterin 3'-triphosphate => 7,8-Dihydroneopterin. 7,8-Dihydroneopterin 3'-triphosphate + 3 H2O <=> 7,8-Dihydroneopterin + 3 Orthophosphate (R04620, EC 3.1.3.1). Catalysed by alkaline phosphatase: LPB04_08880, LPB04_08885.
Step 7: 7,8-Dihydroneopterin => 6-(Hydroxymethyl)-7,8-dihydropterin. 7,8-Dihydroneopterin <=> Glycolaldehyde + 6-(Hydroxymethyl)-7,8-dihydropterin (R03504, EC 4.1.2.25). Catalysed by 7,8-dihydroneopterin aldolase/epimerase/oxygenase: LPB04_07270.
Step 8: 6-(Hydroxymethyl)-7,8-dihydropterin => 6-Hydroxymethyl-7,8-dihydropterin diphosphate. ATP + 6-(Hydroxymethyl)-7,8-dihydropterin <=> AMP + 6-Hydroxymethyl-7,8-dihydropterin diphosphate (R03503, EC 2.7.6.3). Catalysed by 2-amino-4-hydroxy-6-hydroxymethyldihydropteridine diphosphokinase: folK (LPB04_08010).
Step 9: From the product of step 7: 6-(Hydroxymethyl)-7,8-dihydropterin => Dihydropteroate. 6-(Hydroxymethyl)-7,8-dihydropterin + 4-Aminobenzoate <=> Dihydropteroate + H2O (R03066, EC 2.5.1.15). Catalysed by dihydropteroate synthase: folP (LPB04_20535).
Step 10: From the product of step 8: 6-Hydroxymethyl-7,8-dihydropterin diphosphate => Dihydropteroate. 6-Hydroxymethyl-7,8-dihydropterin diphosphate + 4-Aminobenzoate <=> Diphosphate + Dihydropteroate (R03067, EC 2.5.1.15). Catalysed by dihydropteroate synthase: folP.
Step 11: Dihydropteroate => Dihydrofolate. ATP + Dihydropteroate + L-Glutamate <=> ADP + Orthophosphate + Dihydrofolate (R02237, EC 6.3.2.12, 6.3.2.17). Catalysed by dihydrofolate synthase / folylpolyglutamate synthase: folC (LPB04_12260).
Step 12: Dihydrofolate <=> Tetrahydrofolate. Tetrahydrofolate + NAD+ <=> Dihydrofolate + NADH + H+ (R00936, EC 1.5.1.3). Catalysed by dihydrofolate reductase: LPB04_19110. Alternatively: Tetrahydrofolate + NADP+ <=> Dihydrofolate + NADPH + H+ (R00939, EC 1.5.1.3). Catalysed by dihydrofolate reductase: LPB04_19110.

Pyrimidine ribonucleotide biosynthesis, UMP => UDP/UTP,CDP/CTP (module M00052, complete in this genome)
Step 1: UMP <=> UDP. ATP + UMP <=> ADP + UDP (R00158, EC 2.7.4.22). Catalysed by uridylate kinase: LPB04_15775.
Step 2: UDP <=> UTP. ATP + UDP <=> ADP + UTP (R00156, EC 2.7.4.6). Catalysed by nucleoside-diphosphate kinase: ndk (LPB04_12725).
Step 3: UTP => CTP. ATP + UTP + Ammonia <=> ADP + Orthophosphate + CTP (R00571, EC 6.3.4.2). Catalysed by CTP synthase: LPB04_11875. Alternatively: ATP + UTP + L-Glutamine + H2O <=> ADP + Orthophosphate + CTP + L-Glutamate (R00573, EC 6.3.4.2). Catalysed by CTP synthase: LPB04_11875.
Step 4: CTP <=> CDP. ATP + CDP <=> ADP + CTP (R00570, EC 2.7.4.6). Catalysed by nucleoside-diphosphate kinase: ndk.

NAD biosynthesis, aspartate => quinolinate => NAD (module M00115, complete in this genome)
Step 1: L-Aspartate => Iminoaspartate. L-Aspartate + Oxygen <=> Iminoaspartate + Hydrogen peroxide (R00481, EC 1.4.3.16). Catalysed by L-aspartate oxidase: nadB (LPB04_17805).
Step 2: Iminoaspartate => Quinolinate. Quinolinate + 2 H2O + Orthophosphate <=> Iminoaspartate + Glycerone phosphate (R04292, EC 2.5.1.72). Catalysed by quinolinate synthase: nadA (LPB04_17775).
Step 3: Quinolinate => Nicotinate D-ribonucleotide. Nicotinate D-ribonucleotide + Diphosphate + CO2 <=> Quinolinate + 5-Phospho-alpha-D-ribose 1-diphosphate (R03348, EC 2.4.2.19). Catalysed by nicotinate-nucleotide pyrophosphorylase (carboxylating): LPB04_17780.
Step 4: Nicotinate D-ribonucleotide => Deamino-NAD+. ATP + Nicotinate D-ribonucleotide <=> Diphosphate + Deamino-NAD+ (R03005, EC 2.7.7.18). Catalysed by nicotinate-nucleotide adenylyltransferase: LPB04_09810.
Step 5: Deamino-NAD+ => NAD+. ATP + Deamino-NAD+ + L-Glutamine + H2O <=> AMP + Diphosphate + NAD+ + L-Glutamate (R00257, EC 6.3.5.1). Catalysed by NAD+ synthase (glutamine-hydrolysing): LPB04_20930.

Coenzyme A biosynthesis, pantothenate => CoA (module M00120, complete in this genome)
Step 1: Pantothenate => D-4'-Phosphopantothenate. ATP + Pantothenate <=> ADP + D-4'-Phosphopantothenate (R03018, EC 2.7.1.33). Catalysed by type III pantothenate kinase: LPB04_02270.
Step 2: D-4'-Phosphopantothenate => (R)-4'-Phosphopantothenoyl-L-cysteine. CTP + D-4'-Phosphopantothenate + L-Cysteine <=> CMP + Diphosphate + (R)-4'-Phosphopantothenoyl-L-cysteine (R04231, EC 6.3.2.5). Catalysed by phosphopantothenoylcysteine decarboxylase / phosphopantothenate---cysteine ligase: coaBC (LPB04_10735).
Step 3: (R)-4'-Phosphopantothenoyl-L-cysteine => Pantetheine 4'-phosphate. (R)-4'-Phosphopantothenoyl-L-cysteine <=> Pantetheine 4'-phosphate + CO2 (R03269, EC 4.1.1.36). Catalysed by phosphopantothenoylcysteine decarboxylase / phosphopantothenate---cysteine ligase: coaBC.
Step 4: Pantetheine 4'-phosphate => Dephospho-CoA. ATP + Pantetheine 4'-phosphate <=> Diphosphate + Dephospho-CoA (R03035, EC 2.7.7.3). Catalysed by pantetheine-phosphate adenylyltransferase: coaD (LPB04_05930).
Step 5: Dephospho-CoA => CoA. ATP + Dephospho-CoA <=> ADP + CoA (R00130, EC 2.7.1.24). Catalysed by dephospho-CoA kinase: LPB04_00990.

Biotin biosynthesis, pimeloyl-ACP/CoA => biotin (module M00123, complete in this genome)
Step 1: Pimeloyl-[acyl-carrier protein] => 8-Amino-7-oxononanoate. Pimeloyl-[acyl-carrier protein] + L-Alanine <=> 8-Amino-7-oxononanoate + Acyl-carrier protein + CO2 (R10124, EC 2.3.1.47). Catalysed by 8-amino-7-oxononanoate synthase: bioF (LPB04_05590).
Step 2: New starting compound: Pimeloyl-CoA => 8-Amino-7-oxononanoate. Pimeloyl-CoA + L-Alanine <=> 8-Amino-7-oxononanoate + CoA + CO2 (R03210, EC 2.3.1.47). Catalysed by 8-amino-7-oxononanoate synthase: bioF.
Step 3: 8-Amino-7-oxononanoate => 7,8-Diaminononanoate. S-Adenosyl-L-methionine + 8-Amino-7-oxononanoate <=> S-Adenosyl-4-methylthio-2-oxobutanoate + 7,8-Diaminononanoate (R03231, EC 2.6.1.62). Catalysed by adenosylmethionine---8-amino-7-oxononanoate aminotransferase: LPB04_05585.
Step 4: 7,8-Diaminononanoate => Dethiobiotin. ATP + 7,8-Diaminononanoate + CO2 <=> ADP + Orthophosphate + Dethiobiotin (R03182, EC 6.3.3.3). Catalysed by dethiobiotin synthetase: bioD (LPB04_05595).
Step 5: Dethiobiotin => Biotin. Dethiobiotin + Sulfur donor + 2 S-Adenosyl-L-methionine + 2 e- + 2 H+ <=> Biotin + 2 L-Methionine + 2 5'-Deoxyadenosine (R01078, EC 2.8.1.6). Catalysed by biotin synthase: bioB (LPB04_05600).

Molybdenum cofactor biosynthesis, GTP => molybdenum cofactor (module M00880, complete in this genome)
Step 1: GTP => (8S)-3',8-Cyclo-7,8-dihydroguanosine 5'-triphosphate. GTP + S-Adenosyl-L-methionine + Reduced acceptor <=> (8S)-3',8-Cyclo-7,8-dihydroguanosine 5'-triphosphate + 5'-Deoxyadenosine + L-Methionine + Acceptor (R09394, EC 4.1.99.22). Catalysed by GTP 3',8-cyclase: moaA (LPB04_10825).
Step 2: (8S)-3',8-Cyclo-7,8-dihydroguanosine 5'-triphosphate => Precursor Z. (8S)-3',8-Cyclo-7,8-dihydroguanosine 5'-triphosphate + H2O <=> Precursor Z + Diphosphate (R11372, EC 4.6.1.17). Catalysed by cyclic pyranopterin monophosphate synthase: moaC (LPB04_08120).
Step 3: Precursor Z => Molybdopterin. Precursor Z + 2 Thiocarboxy-[sulfur-carrier protein] <=> Molybdopterin + 2 Sulfur-carrier protein (R09395, EC 2.8.1.12). Catalysed by molybdopterin synthase catalytic subunit: moaE (LPB04_13975).
Step 4: Molybdopterin => Adenylated molybdopterin. ATP + Molybdopterin <=> Diphosphate + Adenylated molybdopterin (R09726, EC 2.7.7.75). Catalysed by molybdopterin adenylyltransferase: mog (LPB04_08600).
Step 5: Adenylated molybdopterin => Molybdoenzyme molybdenum cofactor. Adenylated molybdopterin + Molybdate <=> Molybdoenzyme molybdenum cofactor + AMP + H2O (R09735, EC 2.10.1.1). Catalysed by molybdopterin molybdotransferase: mobA (LPB04_10820), LPB04_18275.

Adenine ribonucleotide biosynthesis, IMP => ADP,ATP (module M00049, complete in this genome)
Step 1: IMP => N6-(1,2-Dicarboxyethyl)-AMP. GTP + IMP + L-Aspartate <=> GDP + Orthophosphate + N6-(1,2-Dicarboxyethyl)-AMP (R01135, EC 6.3.4.4). Catalysed by adenylosuccinate synthase: LPB04_12795.
Step 2: N6-(1,2-Dicarboxyethyl)-AMP => AMP. N6-(1,2-Dicarboxyethyl)-AMP <=> Fumarate + AMP (R01083, EC 4.3.2.2). Catalysed by adenylosuccinate lyase: purB (LPB04_04175).
Step 3: AMP => ADP. ATP + AMP <=> 2 ADP (R00127, EC 2.7.4.3). Catalysed by adenylate kinase: adk (LPB04_22290).
Step 4: ADP => ATP. ATP + NDP <=> ADP + Nucleoside triphosphate (R00331, EC 2.7.4.6). Catalysed by nucleoside-diphosphate kinase: ndk.

Lipoic acid biosynthesis, plants and bacteria, octanoyl-ACP => dihydrolipoyl-E2/H (module M00881, complete in this genome)
Step 1: Octanoyl-[acp] => [Lipoyl-carrier protein E2]-N6-octanoyl-L-lysine. Octanoyl-[acp] + Lipoyl-carrier protein E2 <=> [Lipoyl-carrier protein E2]-N6-octanoyl-L-lysine + Acyl-carrier protein (R12427, EC 2.3.1.181). Catalysed by lipoyl(octanoyl) transferase: lipB (LPB04_05760).
Step 2: [Lipoyl-carrier protein E2]-N6-octanoyl-L-lysine => Enzyme N6-(dihydrolipoyl)lysine. [Lipoyl-carrier protein E2]-N6-octanoyl-L-lysine + [Fe-S] cluster scaffold protein carrying a [4Fe-4S]2+ cluster + 2 S-Adenosyl-L-methionine + 2 Reduced [2Fe-2S] ferredoxin + 8 H+ <=> Enzyme N6-(dihydrolipoyl)lysine + [Fe-S] cluster scaffold protein + 2 Hydrogen sulfide + 4 Fe2+ + 2 L-Methionine + 2 5'-Deoxyadenosine + 2 Oxidized [2Fe-2S] ferredoxin (R12423, EC 2.8.1.8). Catalysed by lipoyl synthase: lipA (LPB04_05755).
Step 3: From the substrate of step 1: Octanoyl-[acp] => [Glycine cleavage system H]-N6-octanoyl-L-lysine. Octanoyl-[acp] + Glycine cleavage system H <=> [Glycine cleavage system H]-N6-octanoyl-L-lysine + Acyl-carrier protein (R12428, EC 2.3.1.181). Catalysed by lipoyl(octanoyl) transferase: lipB.
Step 4: [Glycine cleavage system H]-N6-octanoyl-L-lysine => Dihydrolipoylprotein. [Glycine cleavage system H]-N6-octanoyl-L-lysine + [Fe-S] cluster scaffold protein carrying a [4Fe-4S]2+ cluster + 2 S-Adenosyl-L-methionine + 2 Reduced [2Fe-2S] ferredoxin + 8 H+ <=> Dihydrolipoylprotein + [Fe-S] cluster scaffold protein + 2 Hydrogen sulfide + 4 Fe2+ + 2 L-Methionine + 2 5'-Deoxyadenosine + 2 Oxidized [2Fe-2S] ferredoxin (R12424, EC 2.8.1.8). Catalysed by lipoyl synthase: lipA.

Glutathione biosynthesis, glutamate => glutathione (module M00118, complete in this genome)
Step 1: L-Glutamate => gamma-L-Glutamyl-L-cysteine. ATP + L-Glutamate + L-Cysteine <=> ADP + Orthophosphate + gamma-L-Glutamyl-L-cysteine (R00894, EC 6.3.2.2). Catalysed by glutamate---cysteine ligase: gshA (LPB04_02395), LPB04_06330.
Step 2: gamma-L-Glutamyl-L-cysteine => Glutathione. ATP + gamma-L-Glutamyl-L-cysteine + Glycine <=> ADP + Orthophosphate + Glutathione (R00497, EC 6.3.2.3). Catalysed by glutathione synthase: gshB (LPB04_02385).

Ubiquinone biosynthesis, prokaryotes, chorismate (+ polyprenyl-PP) => ubiquinol (module M00117, partly present)
Step 1: Chorismate <=> 4-Hydroxybenzoate. 4-Hydroxybenzoate + Pyruvate <=> Chorismate (R01302, EC 4.1.3.40). Catalysed by chorismate lyase: LPB04_09015.
Step 2: 4-Hydroxybenzoate + all-trans-Polyprenyl diphosphate => 4-Hydroxy-3-polyprenylbenzoate. all-trans-Polyprenyl diphosphate + 4-Hydroxybenzoate <=> 4-Hydroxy-3-polyprenylbenzoate + Diphosphate (R05000, EC 2.5.1.39). Catalysed by 4-hydroxybenzoate polyprenyltransferase: ubiA (LPB04_01455).
Step 3: 4-Hydroxy-3-polyprenylbenzoate => 2-Polyprenylphenol. 2-Polyprenylphenol + CO2 <=> 4-Hydroxy-3-polyprenylbenzoate (R04985, EC 4.1.1.98). Catalysed by 4-hydroxy-3-polyprenylbenzoate decarboxylase: ubiD (LPB04_21545); flavin prenyltransferase: LPB04_05410.
Step 4: 2-Polyprenylphenol => 2-Polyprenyl-6-hydroxyphenol. Reaction R08768. No gene is listed for this step.
Step 5: 2-Polyprenyl-6-hydroxyphenol => 2-Polyprenyl-6-methoxyphenol. 2-Polyprenyl-6-hydroxyphenol + S-Adenosyl-L-methionine <=> 2-Polyprenyl-6-methoxyphenol + S-Adenosyl-L-homocysteine (R08769, EC 2.1.1.222). Catalysed by 2-polyprenyl-6-hydroxyphenyl methylase / 3-demethylubiquinone-9 3-methyltransferase: ubiG (LPB04_22530).
Step 6: 2-Polyprenyl-6-methoxyphenol => 2-Methoxy-6-all-trans-polyprenyl-1,4-benzoquinol. 2-Polyprenyl-6-methoxyphenol + Oxygen <=> 2-Methoxy-6-all-trans-polyprenyl-1,4-benzoquinol + H2O (R12658, EC 1.14.13.-). Catalysed by 2-octaprenyl-6-methoxyphenol hydroxylase: LPB04_07560.
Step 7: 2-Methoxy-6-all-trans-polyprenyl-1,4-benzoquinol => 5-Methoxy-2-methyl-3-(all-trans-polyprenyl)benzene-1,4-diol. S-Adenosyl-L-methionine + 2-Methoxy-6-all-trans-polyprenyl-1,4-benzoquinol <=> S-Adenosyl-L-homocysteine + 5-Methoxy-2-methyl-3-(all-trans-polyprenyl)benzene-1,4-diol (R09737, EC 2.1.1.201). Catalysed by demethylmenaquinone methyltransferase / 2-methoxy-6-polyprenyl-1,4-benzoquinol methylase: ubiE (LPB04_03465).
Step 8: 5-Methoxy-2-methyl-3-(all-trans-polyprenyl)benzene-1,4-diol => 3-Demethylubiquinol. 5-Methoxy-2-methyl-3-(all-trans-polyprenyl)benzene-1,4-diol + Reduced acceptor + Oxygen <=> 3-Demethylubiquinol + Acceptor + H2O (R12067, EC 1.14.99.60). Catalysed by 3-demethoxyubiquinol 3-hydroxylase: coq7 (LPB04_02125).
Step 9: 3-Demethylubiquinol => Ubiquinol. S-Adenosyl-L-methionine + 3-Demethylubiquinol <=> S-Adenosyl-L-homocysteine + Ubiquinol (R12657, EC 2.1.1.64). Catalysed by 2-polyprenyl-6-hydroxyphenyl methylase / 3-demethylubiquinone-9 3-methyltransferase: ubiG.

Pimeloyl-ACP biosynthesis, BioC-BioH pathway, malonyl-ACP => pimeloyl-ACP (module M00572, partly present)
Step 1: Malonyl-[acyl-carrier protein] => Malonyl-[acp] methyl ester. S-Adenosyl-L-methionine + Malonyl-[acyl-carrier protein] <=> S-Adenosyl-L-homocysteine + Malonyl-[acp] methyl ester (R09543, EC 2.1.1.197). Catalysed by malonyl-CoA O-methyltransferase: LPB04_01385.
Step 2: Malonyl-[acp] methyl ester => 3-Ketoglutaryl-[acp] methyl ester. Malonyl-[acp] methyl ester + Malonyl-[acyl-carrier protein] <=> 3-Ketoglutaryl-[acp] methyl ester + CO2 + Acyl-carrier protein (R10115, EC 2.3.1.179, 2.3.1.41). Catalysed by 3-oxoacyl-[acyl-carrier-protein] synthase I: LPB04_15340; 3-oxoacyl-[acyl-carrier-protein] synthase II: fabF (LPB04_14060), LPB04_15355.
Step 3: 3-Ketoglutaryl-[acp] methyl ester => 3-Hydroxyglutaryl-[acp] methyl ester. 3-Ketoglutaryl-[acp] methyl ester + NADPH + H+ <=> 3-Hydroxyglutaryl-[acp] methyl ester + NADP+ (R10116, EC 1.1.1.100). Catalysed by 3-oxoacyl-[acyl-carrier protein] reductase: LPB04_05855, fabG (LPB04_14050), fabG (LPB04_15350).
Step 4: 3-Hydroxyglutaryl-[acp] methyl ester => Enoylglutaryl-[acp] methyl ester. 3-Hydroxyglutaryl-[acp] methyl ester <=> Enoylglutaryl-[acp] methyl ester + H2O (R10117, EC 4.2.1.59). Catalysed by 3-hydroxyacyl-[acyl-carrier-protein] dehydratase: fabZ (LPB04_15820).
Step 5: Enoylglutaryl-[acp] methyl ester => Glutaryl-[acp] methyl ester. Reaction R10118. No gene is listed for this step.
Step 6: Glutaryl-[acp] methyl ester => 3-Ketopimeloyl-[acp] methyl ester. Glutaryl-[acp] methyl ester + Malonyl-[acyl-carrier protein] <=> 3-Ketopimeloyl-[acp] methyl ester + CO2 + Acyl-carrier protein (R10119, EC 2.3.1.179, 2.3.1.41). Catalysed by 3-oxoacyl-[acyl-carrier-protein] synthase I: LPB04_15340; 3-oxoacyl-[acyl-carrier-protein] synthase II: fabF, LPB04_15355.
Step 7: 3-Ketopimeloyl-[acp] methyl ester => 3-Hydroxypimeloyl-[acp] methyl ester. 3-Ketopimeloyl-[acp] methyl ester + NADPH + H+ <=> 3-Hydroxypimeloyl-[acp] methyl ester + NADP+ (R10120, EC 1.1.1.100). Catalysed by 3-oxoacyl-[acyl-carrier protein] reductase: LPB04_05855, fabG.
Step 8: 3-Hydroxypimeloyl-[acp] methyl ester => Enoylpimeloyl-[acp] methyl ester. 3-Hydroxypimeloyl-[acp] methyl ester <=> Enoylpimeloyl-[acp] methyl ester + H2O (R10121, EC 4.2.1.59). Catalysed by 3-hydroxyacyl-[acyl-carrier-protein] dehydratase: fabZ.
Step 9: Enoylpimeloyl-[acp] methyl ester => Pimeloyl-[acyl-carrier protein] methyl ester. Reaction R10122. No gene is listed for this step.
Step 10: Pimeloyl-[acyl-carrier protein] methyl ester => Pimeloyl-[acyl-carrier protein]. Reaction R09725. No gene is listed for this step.

De novo pyrimidine biosynthesis, glutamine (+ PRPP) => UMP (module M00051, partly present)
Step 1: L-Glutamine => Carbamoyl phosphate. 2 ATP + L-Glutamine + HCO3- + H2O <=> 2 ADP + Orthophosphate + L-Glutamate + Carbamoyl phosphate (R00575, EC 6.3.5.5). Catalysed by carbamoyl-phosphate synthase large subunit: carB (LPB04_20565); carbamoyl-phosphate synthase small subunit: carA (LPB04_20570).
Step 2: Carbamoyl phosphate => N-Carbamoyl-L-aspartate. Carbamoyl phosphate + L-Aspartate <=> Orthophosphate + N-Carbamoyl-L-aspartate (R01397, EC 2.1.3.2). Catalysed by aspartate carbamoyltransferase catalytic subunit: LPB04_09115.
Step 3: N-Carbamoyl-L-aspartate => (S)-Dihydroorotate. (S)-Dihydroorotate + H2O <=> N-Carbamoyl-L-aspartate (R01993, EC 3.5.2.3). Catalysed by dihydroorotase: pyrC (LPB04_04355), LPB04_09120.
Step 4: (S)-Dihydroorotate => Orotate. (S)-Dihydroorotate + Quinone <=> Orotate + Hydroquinone (R01868, EC 1.3.5.2). Catalysed by dihydroorotate dehydrogenase: LPB04_10670.
Step 5: Orotate + 5-Phospho-alpha-D-ribose 1-diphosphate => Orotidine 5'-phosphate. Orotidine 5'-phosphate + Diphosphate <=> Orotate + 5-Phospho-alpha-D-ribose 1-diphosphate (R01870, EC 2.4.2.10). Catalysed by orotate phosphoribosyltransferase: pyrE (LPB04_02335).
Step 6: Orotidine 5'-phosphate => UMP. Orotidine 5'-phosphate <=> UMP + CO2 (R00965, EC 4.1.1.23). Catalysed by orotidine-5'-phosphate decarboxylase: pyrF (LPB04_22985).

Pyridoxal phosphate biosynthesis, erythrose-4P => pyridoxal-P (module M00124, partly present)
Step 1: D-Erythrose 4-phosphate <=> 4-Phospho-D-erythronate. Reaction R01825. No gene is listed for this step.
Step 2: 4-Phospho-D-erythronate <=> 2-Oxo-3-hydroxy-4-phosphobutanoate. Reaction R04210. No gene is listed for this step.
Step 3: 2-Oxo-3-hydroxy-4-phosphobutanoate <=> O-Phospho-4-hydroxy-L-threonine. O-Phospho-4-hydroxy-L-threonine + 2-Oxoglutarate <=> 2-Oxo-3-hydroxy-4-phosphobutanoate + L-Glutamate (R05085, EC 2.6.1.52). Catalysed by phosphoserine aminotransferase: serC (LPB04_22515).
Step 4: O-Phospho-4-hydroxy-L-threonine => 2-Amino-3-oxo-4-phosphonooxybutyrate. O-Phospho-4-hydroxy-L-threonine + NAD+ <=> 2-Amino-3-oxo-4-phosphonooxybutyrate + NADH + H+ (R05681, EC 1.1.1.262). Catalysed by 4-hydroxythreonine-4-phosphate dehydrogenase: pdxA (LPB04_07590).
Step 5: 2-Amino-3-oxo-4-phosphonooxybutyrate => 3-Amino-2-oxopropyl phosphate. 2-Amino-3-oxo-4-phosphonooxybutyrate <=> 3-Amino-2-oxopropyl phosphate + CO2 (R07406, EC 1.1.1.262). Catalysed by 4-hydroxythreonine-4-phosphate dehydrogenase: pdxA.
Step 6: 3-Amino-2-oxopropyl phosphate => Pyridoxine phosphate. 3-Amino-2-oxopropyl phosphate + 1-Deoxy-D-xylulose 5-phosphate <=> Pyridoxine phosphate + Orthophosphate + 2 H2O (R05838, EC 2.6.99.2). Catalysed by pyridoxine 5-phosphate synthase: LPB04_14120.
Step 7: Pyridoxine phosphate => Pyridoxal phosphate. Pyridoxine phosphate + Oxygen <=> Hydrogen peroxide + Pyridoxal phosphate (R00278, EC 1.4.3.5). Catalysed by pyridoxamine 5'-phosphate oxidase: pdxH (LPB04_08230).

NAD biosynthesis, tryptophan => quinolinate => NAD (module M00912, partly present)
Step 1: L-Tryptophan => L-Formylkynurenine. L-Tryptophan + Oxygen <=> L-Formylkynurenine (R00678, EC 1.13.11.11). Catalysed by tryptophan 2,3-dioxygenase: kynA (LPB04_13725).
Step 2: L-Formylkynurenine => L-Kynurenine. Reaction R01959. No gene is listed for this step.
Step 3: L-Kynurenine => 3-Hydroxy-L-kynurenine. Reaction R01960. No gene is listed for this step.
Step 4: 3-Hydroxy-L-kynurenine => 3-Hydroxyanthranilate. 3-Hydroxy-L-kynurenine + H2O <=> 3-Hydroxyanthranilate + L-Alanine (R02668, EC 3.7.1.3). Catalysed by kynureninase: kynU (LPB04_13730).
Step 5: 3-Hydroxyanthranilate => 2-Amino-3-carboxymuconate semialdehyde. Reaction R02665. No gene is listed for this step.
Step 6: 2-Amino-3-carboxymuconate semialdehyde => Quinolinate. Quinolinate + H2O <=> 2-Amino-3-carboxymuconate semialdehyde (R04293). Non-enzymatic.
Step 7: Quinolinate => Nicotinate D-ribonucleotide. Reaction R03348 (LPB04_17780), as in step 3 of module M00115.
Step 8: Nicotinate D-ribonucleotide => Deamino-NAD+. Reaction R03005 (LPB04_09810), as in step 4 of module M00115.
Step 9: Deamino-NAD+ => NAD+. Reaction R00257 (LPB04_20930), as in step 5 of module M00115.

Pantothenate biosynthesis, valine/L-aspartate => pantothenate (module M00119, partly present)
Step 1: L-Valine <=> 3-Methyl-2-oxobutanoic acid. L-Valine + 2-Oxoglutarate <=> 3-Methyl-2-oxobutanoic acid + L-Glutamate (R01214, EC 2.6.1.42). Catalysed by branched-chain amino acid aminotransferase: LPB04_17055.
Step 2: 3-Methyl-2-oxobutanoic acid => 2-Dehydropantoate. 5,10-Methylenetetrahydrofolate + 3-Methyl-2-oxobutanoic acid + H2O <=> Tetrahydrofolate + 2-Dehydropantoate (R01226, EC 2.1.2.11). Catalysed by 3-methyl-2-oxobutanoate hydroxymethyltransferase: panB (LPB04_08000).
Step 3: 2-Dehydropantoate => (R)-Pantoate. (R)-Pantoate + NADP+ <=> 2-Dehydropantoate + NADPH + H+ (R02472, EC 1.1.1.169). Catalysed by 2-dehydropantoate 2-reductase: LPB04_16510.
Step 4: New starting compound: L-Aspartate => beta-Alanine. Reaction R00489. No gene is listed for this step.
Step 5: (R)-Pantoate + beta-Alanine => Pantothenate. ATP + (R)-Pantoate + beta-Alanine <=> AMP + Diphosphate + Pantothenate (R02473, EC 6.3.2.1). Catalysed by pantoate--beta-alanine ligase: LPB04_13815.

Further reactions
- Uroporphyrinogen III => Precorrin 2. 2 S-Adenosyl-L-methionine + Uroporphyrinogen III <=> 2 S-Adenosyl-L-homocysteine + Precorrin 2 (R03194, EC 2.1.1.107). Catalysed by uroporphyrin-III C-methyltransferase: cobA (LPB04_21965); uroporphyrinogen III methyltransferase / synthase: LPB04_21005.
- Sirohydrochlorin => Cobalt-sirohydrochlorin. Sirohydrochlorin + Cobalt ion <=> Cobalt-sirohydrochlorin + 2 H+ (R05807, EC 4.99.1.3). Catalysed by sirohydrochlorin cobaltochelatase: LPB04_21980.
- 4-Amino-2-methyl-5-(phosphooxymethyl)pyrimidine => 4-Amino-5-hydroxymethyl-2-methylpyrimidine diphosphate. ATP + 4-Amino-2-methyl-5-(phosphooxymethyl)pyrimidine <=> ADP + 4-Amino-5-hydroxymethyl-2-methylpyrimidine diphosphate (R04509, EC 2.7.4.7). Catalysed by hydroxymethylpyrimidine/phosphomethylpyrimidine kinase: LPB04_09060.
- Thiamin monophosphate => Thiamin diphosphate. ATP + Thiamin monophosphate <=> ADP + Thiamin diphosphate (R00617, EC 2.7.4.16). Catalysed by thiamine-monophosphate kinase: thiL (LPB04_08300).
- Demethylmenaquinol => Menaquinol. Demethylmenaquinol + S-Adenosyl-L-methionine <=> Menaquinol + S-Adenosyl-L-homocysteine (R09736, EC 2.1.1.163). Catalysed by demethylmenaquinone methyltransferase / 2-methoxy-6-polyprenyl-1,4-benzoquinol methylase: ubiE.
- Cob(II)yrinate a,c diamide => Adenosyl cobyrinate a,c diamide. 2 ATP + 2 Cob(II)yrinate a,c diamide + [Reduced NADPH---hemoprotein reductase] <=> 2 Triphosphate + 2 Adenosyl cobyrinate a,c diamide + [Oxidized NADPH---hemoprotein reductase] (R12184, EC 2.5.1.17). Catalysed by cob(I)alamin adenosyltransferase: LPB04_01540.
- Adenosyl cobyrinate hexaamide => Adenosyl cobinamide. ATP + Adenosyl cobyrinate hexaamide + (R)-1-Aminopropan-2-ol <=> ADP + Orthophosphate + Adenosyl cobinamide (R07302, EC 6.3.1.10). Catalysed by adenosylcobinamide-phosphate synthase: LPB04_22765.
- Adenosyl cobyrinate hexaamide => Adenosyl cobinamide phosphate. Adenosyl cobyrinate hexaamide + D-1-Aminopropan-2-ol O-phosphate + ATP <=> Adenosyl cobinamide phosphate + ADP + Orthophosphate (R06529, EC 6.3.1.10). Catalysed by adenosylcobinamide-phosphate synthase: LPB04_22765.
- Coproporphyrin III => Fe-coproporphyrin III. Fe-coproporphyrin III + 2 H+ <=> Coproporphyrin III + Fe2+ (R11329, EC 4.99.1.9). Catalysed by protoporphyrin/coproporphyrin ferrochelatase: LPB04_07885.
- D-Glucose 1-phosphate => UDP-glucose. UTP + D-Glucose 1-phosphate <=> Diphosphate + UDP-glucose (R00289, EC 2.7.7.9). Catalysed by UTP--glucose-1-phosphate uridylyltransferase: LPB04_09550, galU (LPB04_15680).
- UDP-glucose => UDP-glucuronate. UDP-glucose + H2O + 2 NAD+ <=> UDP-glucuronate + 2 NADH + 2 H+ (R00286, EC 1.1.1.22). Catalysed by UDPglucose 6-dehydrogenase: LPB04_19085.
- Thiamin monophosphate => Thiamine. Thiamin monophosphate + H2O <=> Thiamine + Orthophosphate (R02135, EC 3.1.3.1). Catalysed by alkaline phosphatase: LPB04_08880, LPB04_08885.
- Tyramine => gamma-Glutamyltyramine. ATP + Tyramine + L-Glutamate <=> ADP + Orthophosphate + gamma-Glutamyltyramine (R10902, EC 6.3.4.24). Catalysed by tyramine---L-glutamate ligase: LPB04_04550.
- 3-Aminopropanal => beta-Alanine. 3-Aminopropanal + NAD+ + H2O <=> beta-Alanine + NADH + H+ (R00904, EC 1.2.1.3). Catalysed by aldehyde dehydrogenase (NAD+): LPB04_00815, LPB04_23690.
- 8-Amino-7-(carboxyamino)nonanoate => Dethiobiotin. 8-Amino-7-(carboxyamino)nonanoate + ATP <=> Dethiobiotin + ADP + Orthophosphate (R12934, EC 6.3.3.3). Catalysed by dethiobiotin synthetase: bioD.
- Tetrahydrofolate => 5,10-Methylenetetrahydrofolate. 5,10-Methylenetetrahydrofolate + Glycine + H2O <=> Tetrahydrofolate + L-Serine (R00945, EC 2.1.2.1). Catalysed by glycine hydroxymethyltransferase: LPB04_21655.
- Chorismate => 4-Amino-4-deoxychorismate. Chorismate + L-Glutamine <=> 4-Amino-4-deoxychorismate + L-Glutamate (R01716, EC 2.6.1.85). Catalysed by para-aminobenzoate synthetase / 4-amino-4-deoxychorismate lyase: pabB (LPB04_06130).
- 4-Amino-4-deoxychorismate => 4-Aminobenzoate. 4-Amino-4-deoxychorismate <=> 4-Aminobenzoate + Pyruvate (R05553, EC 4.1.3.38). Catalysed by para-aminobenzoate synthetase / 4-amino-4-deoxychorismate lyase: pabB.
- Phylloquinone => Phylloquinol. Phylloquinone + NADH + H+ <=> Phylloquinol + NAD+ (R03816, EC 1.6.5.2). Catalysed by NAD(P)H dehydrogenase (quinone): wrbA (LPB04_19025).
- Heme => Heme O. Heme + H2O + trans,trans-Farnesyl diphosphate <=> Heme O + Diphosphate (R07411, EC 2.5.1.141). Catalysed by heme o synthase: LPB04_01335.
- Heme O => Heme A. Heme O + H2O + 2 Acceptor <=> Heme A + 2 Reduced acceptor (R07412, EC 1.17.99.9). Catalysed by heme a synthase: LPB04_01340.
- GTP => 7,8-Dihydroneopterin 3'-triphosphate. GTP + H2O <=> 7,8-Dihydroneopterin 3'-triphosphate + Formate (R00424, EC 3.5.4.16). Catalysed by GTP cyclohydrolase IA: folE.
- 7,8-Dihydroneopterin 3'-triphosphate => 6-Pyruvoyltetrahydropterin. 7,8-Dihydroneopterin 3'-triphosphate <=> 6-Pyruvoyltetrahydropterin + Triphosphate (R04286, EC 4.2.3.12). Catalysed by 6-pyruvoyltetrahydropterin/6-carboxytetrahydropterin synthase: queD (LPB04_17750).
- Menaquinone => Menaquinol. Menaquinone + H+ + NADH <=> Menaquinol + NAD+ (R02964, EC 1.6.5.2). Catalysed by NAD(P)H dehydrogenase (quinone): wrbA.
- NAD+ => NADP+. ATP + NAD+ <=> ADP + NADP+ (R00104, EC 2.7.1.23). Catalysed by NAD+ kinase: LPB04_07860.
- Dihydrofolate <=> Folate. Dihydrofolate + NAD+ <=> Folate + NADH + H+ (R02235, EC 1.5.1.3). Catalysed by dihydrofolate reductase: LPB04_19110.
- Folate => Tetrahydrofolate. Tetrahydrofolate + 2 NAD+ <=> Folate + 2 NADH + 2 H+ (R00937, EC 1.5.1.3). Catalysed by dihydrofolate reductase: LPB04_19110.
- Tetrahydrofolate <=> THF-L-glutamate. ATP + Tetrahydrofolate + L-Glutamate <=> ADP + Orthophosphate + THF-L-glutamate (R00942, EC 6.3.2.17). Catalysed by dihydrofolate synthase / folylpolyglutamate synthase: folC.
- Folate => Tetrahydrofolate. Tetrahydrofolate + 2 NADP+ <=> Folate + 2 NADPH + 2 H+ (R00940, EC 1.5.1.3). Catalysed by dihydrofolate reductase: LPB04_19110.
- Dihydrofolate <=> Folate. Dihydrofolate + NADP+ <=> Folate + NADPH + H+ (R02236, EC 1.5.1.3). Catalysed by dihydrofolate reductase: LPB04_19110.
- UDP-glucuronate <=> UDP-D-galacturonate (R01385, EC 5.1.3.6). Catalysed by UDP-glucuronate 4-epimerase: LPB04_19080.
- 4-Amino-5-hydroxymethyl-2-methylpyrimidine => 4-Amino-2-methyl-5-(phosphooxymethyl)pyrimidine. ATP + 4-Amino-5-hydroxymethyl-2-methylpyrimidine <=> ADP + 4-Amino-2-methyl-5-(phosphooxymethyl)pyrimidine (R03471, EC 2.7.1.49). Catalysed by hydroxymethylpyrimidine/phosphomethylpyrimidine kinase: LPB04_09060.
- Enzyme N6-(dihydrolipoyl)lysine <=> Enzyme N6-(lipoyl)lysine. Enzyme N6-(dihydrolipoyl)lysine + NAD+ <=> Enzyme N6-(lipoyl)lysine + NADH + H+ (R07618, EC 1.8.1.4). Catalysed by dihydrolipoyl dehydrogenase: LPB04_05110, lpdA (LPB04_10325), lpdA (LPB04_12650), lpdA (LPB04_17295).
- L-Methionine => S-Adenosyl-L-methionine. Orthophosphate + Diphosphate + S-Adenosyl-L-methionine <=> ATP + L-Methionine + H2O (R00177, EC 2.5.1.6). Catalysed by S-adenosylmethionine synthetase: LPB04_07140.
- Nicotinamide => Nicotinate. Nicotinamide + H2O <=> Nicotinate + Ammonia (R01268, EC 3.5.1.19). Catalysed by nicotinamidase/pyrazinamidase: LPB04_17870.
- Nicotinate => Nicotinate D-ribonucleotide. Nicotinate D-ribonucleotide + Diphosphate + ADP + Orthophosphate <=> Nicotinate + 5-Phospho-alpha-D-ribose 1-diphosphate + ATP + H2O + H+ (R01724, EC 6.3.4.21). Catalysed by nicotinate phosphoribosyltransferase: pncB (LPB04_14925).
- Cob(I)alamin => Cobamide coenzyme. ATP + Cob(I)alamin <=> Triphosphate + Cobamide coenzyme (R01492, EC 2.5.1.17). Catalysed by cob(I)alamin adenosyltransferase: LPB04_01540.
- 3-(4-Hydroxyphenyl)pyruvate => Homogentisate. 3-(4-Hydroxyphenyl)pyruvate + Oxygen <=> Homogentisate + CO2 (R02521, EC 1.13.11.27). Catalysed by 4-hydroxyphenylpyruvate dioxygenase: hppD (LPB04_16495), hppD (LPB04_17415), LPB04_18560.
- L-Cysteine => [Enzyme]-S-sulfanylcysteine. [Enzyme]-cysteine + L-Cysteine <=> [Enzyme]-S-sulfanylcysteine + L-Alanine (R07460, EC 2.8.1.7). Catalysed by cysteine desulfurase: LPB04_07455, LPB04_12990.
- 7,8-Dihydrobiopterin => Tetrahydrobiopterin. Tetrahydrobiopterin + NADP+ <=> 7,8-Dihydrobiopterin + NADPH + H+ (R11765, EC 1.5.1.3). Catalysed by dihydrofolate reductase: LPB04_19110.
- THF-polyglutamate <=> THF-polyglutamate. ATP + THF-polyglutamate(n) + L-Glutamate <=> ADP + Orthophosphate + THF-polyglutamate(n+1) (R04241, EC 6.3.2.17). Catalysed by dihydrofolate synthase / folylpolyglutamate synthase: folC.

Modules complete in this genome
- Riboflavin biosynthesis, plants and bacteria, GTP => riboflavin/FMN/FAD (M00125)
- Tetrahydrofolate biosynthesis, GTP => THF (M00126)
- Adenine ribonucleotide biosynthesis, IMP => ADP,ATP (M00049)
- Pyrimidine ribonucleotide biosynthesis, UMP => UDP/UTP,CDP/CTP (M00052)
- NAD biosynthesis, aspartate => quinolinate => NAD (M00115)
- Glutathione biosynthesis, glutamate => glutathione (M00118)
- Coenzyme A biosynthesis, pantothenate => CoA (M00120)
- Heme biosynthesis, plants and bacteria, glutamate => heme (M00121)
- Biotin biosynthesis, pimeloyl-ACP/CoA => biotin (M00123)
- Lipoic acid biosynthesis, plants and bacteria, octanoyl-ACP => dihydrolipoyl-E2/H (M00881)
- Molybdenum cofactor biosynthesis, GTP => molybdenum cofactor (M00880)
